Pathway: Metabolic pathways - Arthrobacter sp. MN05-02 (part 2 of 3)
KEGG pathway artm01100
Organism: Arthrobacter sp. MN05-02 (Prokaryotes > Bacteria > Actinomycetota > Arthrobacter)
The steps and any description are KEGG's general ones. This genome's genes are matched to them by orthology.
Only part of this genome's gene assignments is listed here.

beta-Oxidation (module M00087, partly present):
7. (S)-3-Hydroxytetradecanoyl-CoA <=> 3-Oxotetradecanoyl-CoA. Reaction R04739.
8. 3-Oxotetradecanoyl-CoA <=> Lauroyl-CoA + Acetyl-CoA. Lauroyl-CoA + Acetyl-CoA <=> CoA + 3-Oxotetradecanoyl-CoA (R03858, EC 2.3.1.16). Catalysed by acetyl-CoA acyltransferase: fadA.
9. Lauroyl-CoA <=> 2-trans-Dodecenoyl-CoA. Lauroyl-CoA + FAD <=> 2-trans-Dodecenoyl-CoA + FADH2 (R03857, EC 1.3.3.6). Catalysed by acyl-CoA oxidase: MN0502_16570.
10. 2-trans-Dodecenoyl-CoA <=> (S)-3-Hydroxydodecanoyl-CoA. Reaction R04170.
11. (S)-3-Hydroxydodecanoyl-CoA <=> 3-Oxododecanoyl-CoA. Reaction R04741.
12. 3-Oxododecanoyl-CoA <=> Decanoyl-CoA + Acetyl-CoA. Decanoyl-CoA + Acetyl-CoA <=> CoA + 3-Oxododecanoyl-CoA (R04742, EC 2.3.1.16). Catalysed by acetyl-CoA acyltransferase: fadA.
13. Decanoyl-CoA <=> trans-Dec-2-enoyl-CoA. Decanoyl-CoA + FAD <=> trans-Dec-2-enoyl-CoA + FADH2 (R04754, EC 1.3.3.6). Catalysed by acyl-CoA oxidase: MN0502_16570.
14. trans-Dec-2-enoyl-CoA <=> (S)-Hydroxydecanoyl-CoA. Reaction R04744.
15. (S)-Hydroxydecanoyl-CoA <=> 3-Oxodecanoyl-CoA. Reaction R04743.
16. 3-Oxodecanoyl-CoA <=> Octanoyl-CoA + Acetyl-CoA. Octanoyl-CoA + Acetyl-CoA <=> CoA + 3-Oxodecanoyl-CoA (R03778, EC 2.3.1.16). Catalysed by acetyl-CoA acyltransferase: fadA.
17. Octanoyl-CoA <=> trans-Oct-2-enoyl-CoA. Octanoyl-CoA + FAD <=> trans-Oct-2-enoyl-CoA + FADH2 (R03777, EC 1.3.3.6). Catalysed by acyl-CoA oxidase: MN0502_16570.
18. trans-Oct-2-enoyl-CoA <=> (S)-3-Hydroxyoctanoyl-CoA. Reaction R04746.
19. (S)-3-Hydroxyoctanoyl-CoA <=> 3-Oxooctanoyl-CoA. Reaction R04745.
20. 3-Oxooctanoyl-CoA <=> Hexanoyl-CoA + Acetyl-CoA. Hexanoyl-CoA + Acetyl-CoA <=> CoA + 3-Oxooctanoyl-CoA (R04747, EC 2.3.1.16). Catalysed by acetyl-CoA acyltransferase: fadA.
21. Hexanoyl-CoA <=> trans-Hex-2-enoyl-CoA. Hexanoyl-CoA + FAD <=> trans-Hex-2-enoyl-CoA + FADH2 (R04751, EC 1.3.3.6). Catalysed by acyl-CoA oxidase: MN0502_16570.
22. trans-Hex-2-enoyl-CoA <=> (S)-Hydroxyhexanoyl-CoA. Reaction R04749.
23. (S)-Hydroxyhexanoyl-CoA <=> 3-Oxohexanoyl-CoA. Reaction R04748.
24. 3-Oxohexanoyl-CoA <=> Butanoyl-CoA + Acetyl-CoA. Acetyl-CoA + Butanoyl-CoA <=> CoA + 3-Oxohexanoyl-CoA (R01177, EC 2.3.1.16). Catalysed by acetyl-CoA acyltransferase: fadA.
25. Butanoyl-CoA <=> Crotonoyl-CoA. Butanoyl-CoA + FAD <=> FADH2 + Crotonoyl-CoA (R01175, EC 1.3.3.6). Catalysed by acyl-CoA oxidase: MN0502_16570.
26. Crotonoyl-CoA <=> (S)-3-Hydroxybutanoyl-CoA. Reaction R03026.
27. (S)-3-Hydroxybutanoyl-CoA <=> Acetoacetyl-CoA. Reaction R01975.
28. Acetoacetyl-CoA <=> Acetyl-CoA. 2 Acetyl-CoA <=> CoA + Acetoacetyl-CoA (R00238, EC 2.3.1.16). Catalysed by acetyl-CoA acyltransferase: fadA.

Pentose phosphate pathway (Pentose phosphate cycle) (module M00004, partly present):
1. beta-D-Glucose 6-phosphate <=> D-Glucono-1,5-lactone 6-phosphate. Reaction R02736 (zwf), as in step 1 of module M00006. Alternatively: Reaction R10907 (zwf), as in step 1 of module M00006.
2. D-Glucono-1,5-lactone 6-phosphate <=> 6-Phospho-D-gluconate. Reaction R02035 (pgl), as in step 2 of module M00006.
3. 6-Phospho-D-gluconate <=> D-Ribulose 5-phosphate. Reaction R01528 (MN0502_18910), as in step 3 of module M00006. Alternatively: Reaction R10221 (MN0502_18910), as in step 3 of module M00006.
4. D-Ribulose 5-phosphate <=> D-Xylulose 5-phosphate (R01529, EC 5.1.3.1). Catalysed by ribulose-phosphate 3-epimerase: rpe (MN0502_18280).
5. From the product of step 3: D-Ribulose 5-phosphate <=> D-Ribose 5-phosphate. Reaction R01056.
6. D-Ribose 5-phosphate + D-Xylulose 5-phosphate <=> Sedoheptulose 7-phosphate + D-Glyceraldehyde 3-phosphate. Reaction R01641.
7. Sedoheptulose 7-phosphate + D-Glyceraldehyde 3-phosphate <=> D-Erythrose 4-phosphate + D-Fructose 6-phosphate (R08575, EC 2.2.1.2). Catalysed by transaldolase: talA (MN0502_16220).
8. D-Erythrose 4-phosphate + D-Xylulose 5-phosphate <=> D-Fructose 6-phosphate + D-Glyceraldehyde 3-phosphate. Reaction R01067.
9. D-Fructose 6-phosphate <=> alpha-D-Glucose 6-phosphate. Reaction R13199 (pgi), as in step 2 of module M00001.
10. alpha-D-Glucose 6-phosphate <=> beta-D-Glucose 6-phosphate (R02739, EC 5.3.1.9). Catalysed by glucose-6-phosphate isomerase: pgi.

Menaquinone biosynthesis, chorismate (+ polyprenyl-PP) => menaquinol (module M00116, partly present):
1. Chorismate <=> Isochorismate (R01717, EC 5.4.4.2). Catalysed by menaquinone-specific isochorismate synthase: MN0502_26840.
2. Isochorismate <=> 2-Succinyl-5-enolpyruvyl-6-hydroxy-3-cyclohexene-1-carboxylate. Isochorismate + 2-Oxoglutarate <=> 2-Succinyl-5-enolpyruvyl-6-hydroxy-3-cyclohexene-1-carboxylate + CO2 (R08165, EC 2.2.1.9). Catalysed by 2-succinyl-5-enolpyruvyl-6-hydroxy-3-cyclohexene-1-carboxylate synthase: menD (MN0502_26890).
3. 2-Succinyl-5-enolpyruvyl-6-hydroxy-3-cyclohexene-1-carboxylate <=> (1R,6R)-6-Hydroxy-2-succinylcyclohexa-2,4-diene-1-carboxylate. Reaction R08166.
4. (1R,6R)-6-Hydroxy-2-succinylcyclohexa-2,4-diene-1-carboxylate <=> 2-Succinylbenzoate. 2-Succinylbenzoate + H2O <=> (1R,6R)-6-Hydroxy-2-succinylcyclohexa-2,4-diene-1-carboxylate (R04031, EC 4.2.1.113). Catalysed by o-succinylbenzoate synthase: menC (MN0502_26910).
5. 2-Succinylbenzoate <=> 2-Succinylbenzoyl-CoA. ATP + 2-Succinylbenzoate + CoA <=> AMP + Diphosphate + 2-Succinylbenzoyl-CoA (R04030, EC 6.2.1.26). Catalysed by o-succinylbenzoate---CoA ligase: menE (MN0502_27620).
6. 2-Succinylbenzoyl-CoA <=> 1,4-Dihydroxy-2-naphthoyl-CoA. 2-Succinylbenzoyl-CoA <=> 1,4-Dihydroxy-2-naphthoyl-CoA + H2O (R07263, EC 4.1.3.36). Catalysed by naphthoate synthase: menB (MN0502_27610).
7. 1,4-Dihydroxy-2-naphthoyl-CoA <=> 1,4-Dihydroxy-2-naphthoate. Reaction R07262.
8. 1,4-Dihydroxy-2-naphthoate + all-trans-Polyprenyl diphosphate <=> Demethylmenaquinol. all-trans-Polyprenyl diphosphate + 1,4-Dihydroxy-2-naphthoate <=> Demethylmenaquinol + Diphosphate + CO2 (R10757, EC 2.5.1.74). Catalysed by 1,4-dihydroxy-2-naphthoate polyprenyltransferase: menA (MN0502_27630).
9. Demethylmenaquinol <=> Menaquinol. Demethylmenaquinol + S-Adenosyl-L-methionine <=> Menaquinol + S-Adenosyl-L-homocysteine (R09736, EC 2.1.1.163). Catalysed by demethylmenaquinone methyltransferase / 2-methoxy-6-polyprenyl-1,4-benzoquinol methylase: menG (MN0502_26830).

De novo pyrimidine biosynthesis, glutamine (+ PRPP) => UMP (module M00051, partly present):
1. L-Glutamine <=> Carbamoyl phosphate. 2 ATP + L-Glutamine + HCO3- + H2O <=> 2 ADP + Orthophosphate + L-Glutamate + Carbamoyl phosphate (R00575, EC 6.3.5.5). Catalysed by carbamoyl-phosphate synthase large subunit: carB (MN0502_18060); carbamoyl-phosphate synthase small subunit: carA (MN0502_18070).
2. Carbamoyl phosphate <=> N-Carbamoyl-L-aspartate. Carbamoyl phosphate + L-Aspartate <=> Orthophosphate + N-Carbamoyl-L-aspartate (R01397, EC 2.1.3.2). Catalysed by aspartate carbamoyltransferase catalytic subunit: pyrB (MN0502_18100).
3. N-Carbamoyl-L-aspartate <=> (S)-Dihydroorotate. (S)-Dihydroorotate + H2O <=> N-Carbamoyl-L-aspartate (R01993, EC 3.5.2.3). Catalysed by dihydroorotase: pyrC (MN0502_18090).
4. (S)-Dihydroorotate <=> Orotate. (S)-Dihydroorotate + Quinone <=> Orotate + Hydroquinone (R01868, EC 1.3.5.2). Catalysed by dihydroorotate dehydrogenase: pyrD (MN0502_17590).
5. Orotate + 5-Phospho-alpha-D-ribose 1-diphosphate <=> Orotidine 5'-phosphate. Orotidine 5'-phosphate + Diphosphate <=> Orotate + 5-Phospho-alpha-D-ribose 1-diphosphate (R01870, EC 2.4.2.10). Catalysed by orotate phosphoribosyltransferase: pyrE (MN0502_03640).
6. Orotidine 5'-phosphate <=> UMP. Orotidine 5'-phosphate <=> UMP + CO2 (R00965, EC 4.1.1.23). Catalysed by orotidine-5'-phosphate decarboxylase: MN0502_18050.

Methionine biosynthesis, aspartate => homoserine => methionine (module M00017, partly present):
1. L-Aspartate <=> 4-Phospho-L-aspartate. Reaction R00480 (MN0502_04090), as in step 1 of module M00016.
2. 4-Phospho-L-aspartate <=> L-Aspartate 4-semialdehyde. Reaction R02291 (asd), as in step 2 of module M00016.
3. L-Aspartate 4-semialdehyde <=> L-Homoserine. L-Homoserine + NAD+ <=> L-Aspartate 4-semialdehyde + NADH + H+ (R01773, EC 1.1.1.3). Catalysed by homoserine dehydrogenase: thrA (MN0502_21290). Alternatively: L-Homoserine + NADP+ <=> L-Aspartate 4-semialdehyde + NADPH + H+ (R01775, EC 1.1.1.3). Catalysed by homoserine dehydrogenase: thrA.
4. L-Homoserine <=> O-Succinyl-L-homoserine. Succinyl-CoA + L-Homoserine <=> CoA + O-Succinyl-L-homoserine (R01777, EC 2.3.1.46). Catalysed by homoserine O-acetyltransferase/O-succinyltransferase: metX (MN0502_11330).
5. O-Succinyl-L-homoserine <=> L-Cystathionine. Reaction R03260.
6. From the product of step 3: L-Homoserine <=> O-Phospho-L-homoserine. ATP + L-Homoserine <=> ADP + O-Phospho-L-homoserine (R01771, EC 2.7.1.39). Catalysed by homoserine kinase: thrB (MN0502_21270).
7. O-Phospho-L-homoserine <=> L-Cystathionine. Reaction R13363.
8. L-Cystathionine <=> L-Homocysteine. Reaction R01286.
9. L-Homocysteine <=> L-Methionine. Reaction R00946 or R04405.

Heme biosynthesis, plants and bacteria, glutamate => heme (module M00121, partly present):
1. L-Glutamate <=> L-Glutamyl-tRNA(Glu). Reaction R05578.
2. L-Glutamyl-tRNA(Glu) <=> (S)-4-Amino-5-oxopentanoate. L-Glutamyl-tRNA(Glu) + NADPH + H+ <=> (S)-4-Amino-5-oxopentanoate + tRNA(Glu) + NADP+ (R04109, EC 1.2.1.70). Catalysed by glutamyl-tRNA reductase: hemA (MN0502_22820).
3. (S)-4-Amino-5-oxopentanoate <=> 5-Aminolevulinate. 5-Aminolevulinate <=> (S)-4-Amino-5-oxopentanoate (R02272, EC 5.4.3.8). Catalysed by glutamate-1-semialdehyde 2,1-aminomutase: hemL (MN0502_22740).
4. 5-Aminolevulinate <=> Porphobilinogen. 2 5-Aminolevulinate <=> Porphobilinogen + 2 H2O (R00036, EC 4.2.1.24). Catalysed by porphobilinogen synthase: hemB (MN0502_22750).
5. Porphobilinogen <=> Hydroxymethylbilane. 4 Porphobilinogen + H2O <=> Hydroxymethylbilane + 4 Ammonia (R00084, EC 2.5.1.61). Catalysed by hydroxymethylbilane synthase: hemC1 (MN0502_22770).
6. Hydroxymethylbilane <=> Uroporphyrinogen III. Reaction R03165.
7. Uroporphyrinogen III <=> Coproporphyrinogen III. Uroporphyrinogen III <=> Coproporphyrinogen III + 4 CO2 (R03197, EC 4.1.1.37). Catalysed by uroporphyrinogen decarboxylase: hemE (MN0502_22810).
8. Coproporphyrinogen III <=> Protoporphyrinogen IX. Reaction R03220 or R06895.
9. Protoporphyrinogen IX <=> Protoporphyrin. Reaction R03222 or R09489 or R12605.
10. Protoporphyrin <=> Heme. Protoporphyrin + Fe2+ <=> Heme + 2 H+ (R00310, EC 4.98.1.1). Catalysed by protoporphyrin/coproporphyrin ferrochelatase: hemH (MN0502_22780).

Ornithine biosynthesis, glutamate => ornithine (module M00028, partly present):
1. L-Glutamate <=> N-Acetyl-L-glutamate. Acetyl-CoA + L-Glutamate <=> CoA + N-Acetyl-L-glutamate (R00259, EC 2.3.1.1). Catalysed by glutamate N-acetyltransferase / amino-acid N-acetyltransferase: argJ (MN0502_12710).
2. N-Acetyl-L-glutamate <=> N-Acetyl-L-glutamate 5-phosphate. ATP + N-Acetyl-L-glutamate <=> ADP + N-Acetyl-L-glutamate 5-phosphate (R02649, EC 2.7.2.8). Catalysed by acetylglutamate kinase: argB (MN0502_12720).
3. N-Acetyl-L-glutamate 5-phosphate <=> N-Acetyl-L-glutamate 5-semialdehyde. N-Acetyl-L-glutamate 5-semialdehyde + Orthophosphate + NADP+ <=> N-Acetyl-L-glutamate 5-phosphate + NADPH + H+ (R03443, EC 1.2.1.38). Catalysed by N-acetyl-gamma-glutamyl-phosphate reductase: argC (MN0502_12700).
4. N-Acetyl-L-glutamate 5-semialdehyde <=> N-Acetylornithine. Reaction R02283.
5. N-Acetylornithine <=> L-Ornithine. N-Acetylornithine + L-Glutamate <=> L-Ornithine + N-Acetyl-L-glutamate (R02282, EC 2.3.1.35). Catalysed by glutamate N-acetyltransferase / amino-acid N-acetyltransferase: argJ.

Pantothenate biosynthesis, valine/L-aspartate => pantothenate (module M00119, partly present):
1. L-Valine <=> 3-Methyl-2-oxobutanoic acid. Reaction R01214 (ilvE), as in step 5 of module M00019.
2. 3-Methyl-2-oxobutanoic acid <=> 2-Dehydropantoate. 5,10-Methylenetetrahydrofolate + 3-Methyl-2-oxobutanoic acid + H2O <=> Tetrahydrofolate + 2-Dehydropantoate (R01226, EC 2.1.2.11). Catalysed by 3-methyl-2-oxobutanoate hydroxymethyltransferase: panB (MN0502_13690).
3. 2-Dehydropantoate <=> (R)-Pantoate. Reaction R02472.
4. New starting compound: L-Aspartate <=> beta-Alanine. L-Aspartate <=> beta-Alanine + CO2 (R00489, EC 4.1.1.11). Catalysed by aspartate 1-decarboxylase: panD (MN0502_29350).
5. (R)-Pantoate + beta-Alanine <=> Pantothenate. ATP + (R)-Pantoate + beta-Alanine <=> AMP + Diphosphate + Pantothenate (R02473, EC 6.3.2.1). Catalysed by pantoate--beta-alanine ligase: panC (MN0502_00970).

ADP-LDmanHep biosynthesis, sedoheptulose-7P => ADP-LDmanHep (module M00064, partly present):
1. Sedoheptulose 7-phosphate <=> D-glycero-beta-D-manno-Heptose 7-phosphate (R05645, EC 5.3.1.28). Catalysed by D-sedoheptulose 7-phosphate isomerase: gmhA (MN0502_20400).
2. D-glycero-beta-D-manno-Heptose 7-phosphate <=> D-glycero-beta-D-manno-Heptose 1,7-bisphosphate. ATP + D-glycero-beta-D-manno-Heptose 7-phosphate <=> ADP + D-glycero-beta-D-manno-Heptose 1,7-bisphosphate (R05646, EC 2.7.1.167). Catalysed by D-beta-D-heptose 7-phosphate kinase / D-beta-D-heptose 1-phosphate adenosyltransferase: hldE (MN0502_20350).
3. D-glycero-beta-D-manno-Heptose 1,7-bisphosphate <=> D-glycero-beta-D-manno-Heptose 1-phosphate. Reaction R05647.
4. D-glycero-beta-D-manno-Heptose 1-phosphate <=> ADP-D-glycero-beta-D-manno-heptose. ATP + D-glycero-beta-D-manno-Heptose 1-phosphate <=> Diphosphate + ADP-D-glycero-beta-D-manno-heptose (R05644, EC 2.7.7.70). Catalysed by D-beta-D-heptose 7-phosphate kinase / D-beta-D-heptose 1-phosphate adenosyltransferase: hldE.
5. ADP-D-glycero-beta-D-manno-heptose <=> ADP-L-glycero-beta-D-manno-heptose. Reaction R05176.

Histidine degradation, histidine => N-formiminoglutamate => glutamate (module M00045, partly present):
1. L-Histidine <=> Urocanate. L-Histidine <=> Urocanate + Ammonia (R01168, EC 4.3.1.3). Catalysed by histidine ammonia-lyase: hutH (MN0502_11230).
2. Urocanate <=> 4-Imidazolone-5-propanoate. 4-Imidazolone-5-propanoate <=> Urocanate + H2O (R02914, EC 4.2.1.49). Catalysed by urocanate hydratase: hutU (MN0502_11260).
3. 4-Imidazolone-5-propanoate <=> N-Formimino-L-glutamate. 4-Imidazolone-5-propanoate + H2O <=> N-Formimino-L-glutamate (R02288, EC 3.5.2.7). Catalysed by imidazolonepropionase: hutI (MN0502_11280).
4. N-Formimino-L-glutamate <=> N-Formyl-L-glutamate. Reaction R02286.
5. N-Formyl-L-glutamate <=> L-Glutamate. Reaction R00525.

NAD biosynthesis, aspartate => quinolinate => NAD (module M00115, partly present):
1. L-Aspartate <=> Iminoaspartate. Reaction R00481 or R07410 or R07407.
2. Iminoaspartate <=> Quinolinate. Quinolinate + 2 H2O + Orthophosphate <=> Iminoaspartate + Glycerone phosphate (R04292, EC 2.5.1.72). Catalysed by quinolinate synthase: nadA (MN0502_20610).
3. Quinolinate <=> Nicotinate D-ribonucleotide. Reaction R03348.
4. Nicotinate D-ribonucleotide <=> Deamino-NAD+. ATP + Nicotinate D-ribonucleotide <=> Diphosphate + Deamino-NAD+ (R03005, EC 2.7.7.18). Catalysed by nicotinate-nucleotide adenylyltransferase: nadD (MN0502_14270).
5. Deamino-NAD+ <=> NAD+. ATP + Deamino-NAD+ + Ammonia <=> AMP + Diphosphate + NAD+ (R00189, EC 6.3.1.5). Catalysed by NAD+ synthase: nadE (MN0502_03490).

Isoleucine biosynthesis, pyruvate => 2-oxobutanoate (module M00535, partly present):
1. Pyruvate <=> (R)-2-Methylmalate. Reaction R07399.
2. (R)-2-Methylmalate <=> 2-Methylmaleate. (R)-2-Methylmalate <=> 2-Methylmaleate + H2O (R03896, EC 4.2.1.35). Catalysed by 3-isopropylmalate/(R)-2-methylmalate dehydratase large subunit: leuC; 3-isopropylmalate/(R)-2-methylmalate dehydratase small subunit: leuD.
3. 2-Methylmaleate <=> D-erythro-3-Methylmalate. 2-Methylmaleate + H2O <=> D-erythro-3-Methylmalate (R03898, EC 4.2.1.35). Catalysed by 3-isopropylmalate/(R)-2-methylmalate dehydratase large subunit: leuC; 3-isopropylmalate/(R)-2-methylmalate dehydratase small subunit: leuD.
4. D-erythro-3-Methylmalate <=> 2-Oxobutanoate. 2-Oxobutanoate + CO2 + NADH + H+ <=> D-erythro-3-Methylmalate + NAD+ (R00994, EC 1.1.1.85). Catalysed by 3-isopropylmalate dehydrogenase: leuB.

Molybdenum cofactor biosynthesis, GTP => molybdenum cofactor (module M00880, partly present):
1. GTP <=> (8S)-3',8-Cyclo-7,8-dihydroguanosine 5'-triphosphate. GTP + S-Adenosyl-L-methionine + Reduced acceptor <=> (8S)-3',8-Cyclo-7,8-dihydroguanosine 5'-triphosphate + 5'-Deoxyadenosine + L-Methionine + Acceptor (R09394, EC 4.1.99.22). Catalysed by GTP 3',8-cyclase: moaA (MN0502_12170).
2. (8S)-3',8-Cyclo-7,8-dihydroguanosine 5'-triphosphate <=> Precursor Z. (8S)-3',8-Cyclo-7,8-dihydroguanosine 5'-triphosphate + H2O <=> Precursor Z + Diphosphate (R11372, EC 4.6.1.17). Catalysed by cyclic pyranopterin monophosphate synthase: moaC (MN0502_12200).
3. Precursor Z <=> Molybdopterin. Precursor Z + 2 Thiocarboxy-[sulfur-carrier protein] <=> Molybdopterin + 2 Sulfur-carrier protein (R09395, EC 2.8.1.12). Catalysed by molybdopterin synthase catalytic subunit: moaE (MN0502_12220).
4. Molybdopterin <=> Adenylated molybdopterin. Reaction R09726.
5. Adenylated molybdopterin <=> Molybdoenzyme molybdenum cofactor. Reaction R09735.

Methionine degradation (module M00035, partly present):
1. L-Methionine <=> S-Adenosyl-L-methionine. Orthophosphate + Diphosphate + S-Adenosyl-L-methionine <=> ATP + L-Methionine + H2O (R00177, EC 2.5.1.6). Catalysed by S-adenosylmethionine synthetase: metK (MN0502_18000).
2. S-Adenosyl-L-methionine <=> S-Adenosyl-L-homocysteine. Reaction R04858.
3. S-Adenosyl-L-homocysteine <=> L-Homocysteine. S-Adenosyl-L-homocysteine + H2O <=> Adenosine + L-Homocysteine (R00192, EC 3.13.2.1). Catalysed by adenosylhomocysteinase: ahcY (MN0502_09760).
4. L-Serine + L-Homocysteine <=> L-Cystathionine. Reaction R01290.

Guanine ribonucleotide biosynthesis, IMP => GDP,GTP (module M00050, partly present):
1. IMP <=> Xanthosine 5'-phosphate. Reaction R01130.
2. Xanthosine 5'-phosphate <=> GMP. Reaction R01230 or R01231.
3. GMP <=> GDP. ATP + GMP <=> ADP + GDP (R00332, EC 2.7.4.8). Catalysed by guanylate kinase: gmk (MN0502_18030).
4. GDP <=> GTP. ATP + GDP <=> ADP + GTP (R00330, EC 2.7.4.6). Catalysed by nucleoside-diphosphate kinase: ndk.

Further reactions:
- Acetoacetyl-[acp] <=> (3R)-3-Hydroxybutanoyl-[acyl-carrier protein]. (3R)-3-Hydroxybutanoyl-[acyl-carrier protein] + NADP+ <=> Acetoacetyl-[acp] + NADPH + H+ (R04533, EC 1.1.1.100). Catalysed by 3-oxoacyl-[acyl-carrier protein] reductase: MN0502_06940.
- 3-Oxohexanoyl-[acp] <=> (3R)-3-Hydroxyhexanoyl-[acyl-carrier protein]. (3R)-3-Hydroxyhexanoyl-[acyl-carrier protein] + NADP+ <=> 3-Oxohexanoyl-[acp] + NADPH + H+ (R04953, EC 1.1.1.100). Catalysed by 3-oxoacyl-[acyl-carrier protein] reductase: MN0502_06940.
- 3-Oxooctanoyl-[acp] <=> (3R)-3-Hydroxyoctanoyl-[acyl-carrier protein]. (3R)-3-Hydroxyoctanoyl-[acyl-carrier protein] + NADP+ <=> 3-Oxooctanoyl-[acp] + NADPH + H+ (R04536, EC 1.1.1.100). Catalysed by 3-oxoacyl-[acyl-carrier protein] reductase: MN0502_06940.
- 3-Oxodecanoyl-[acp] <=> (3R)-3-Hydroxydecanoyl-[acyl-carrier protein]. (3R)-3-Hydroxydecanoyl-[acyl-carrier protein] + NADP+ <=> 3-Oxodecanoyl-[acp] + NADPH (R04534, EC 1.1.1.100). Catalysed by 3-oxoacyl-[acyl-carrier protein] reductase: MN0502_06940.
- 3-Oxododecanoyl-[acp] <=> (3R)-3-Hydroxydodecanoyl-[acyl-carrier protein]. (3R)-3-Hydroxydodecanoyl-[acyl-carrier protein] + NADP+ <=> 3-Oxododecanoyl-[acp] + NADPH + H+ (R04964, EC 1.1.1.100). Catalysed by 3-oxoacyl-[acyl-carrier protein] reductase: MN0502_06940.
- 3-Oxotetradecanoyl-[acp] <=> (3R)-3-Hydroxytetradecanoyl-[acyl-carrier protein]. (3R)-3-Hydroxytetradecanoyl-[acyl-carrier protein] + NADP+ <=> 3-Oxotetradecanoyl-[acp] + NADPH + H+ (R04566, EC 1.1.1.100). Catalysed by 3-oxoacyl-[acyl-carrier protein] reductase: MN0502_06940.
- 3-Oxohexadecanoyl-[acp] <=> (3R)-3-Hydroxypalmitoyl-[acyl-carrier protein]. (3R)-3-Hydroxypalmitoyl-[acyl-carrier protein] + NADP+ <=> 3-Oxohexadecanoyl-[acp] + NADPH + H+ (R04543, EC 1.1.1.100). Catalysed by 3-oxoacyl-[acyl-carrier protein] reductase: MN0502_06940.
- OPC8-CoA <=> trans-2-Enoyl-OPC8-CoA. OPC8-CoA + FAD <=> trans-2-Enoyl-OPC8-CoA + FADH2 (R07888, EC 1.3.3.6). Catalysed by acyl-CoA oxidase: MN0502_16570.
- 3-Oxo-OPC8-CoA <=> OPC6-CoA. OPC6-CoA + Acetyl-CoA <=> CoA + 3-Oxo-OPC8-CoA (R07891, EC 2.3.1.16). Catalysed by acetyl-CoA acyltransferase: fadA.
- OPC6-CoA <=> trans-2-Enoyl-OPC6-CoA. OPC6-CoA + FAD <=> trans-2-Enoyl-OPC6-CoA + FADH2 (R07892, EC 1.3.3.6). Catalysed by acyl-CoA oxidase: MN0502_16570.
- 3-Oxo-OPC6-CoA <=> OPC4-CoA. OPC4-CoA + Acetyl-CoA <=> CoA + 3-Oxo-OPC6-CoA (R07895, EC 2.3.1.16). Catalysed by acetyl-CoA acyltransferase: fadA.
- OPC4-CoA <=> trans-2-Enoyl-OPC4-CoA. OPC4-CoA + FAD <=> trans-2-Enoyl-OPC4-CoA + FADH2 (R07896, EC 1.3.3.6). Catalysed by acyl-CoA oxidase: MN0502_16570.
- 3-Oxo-OPC4-CoA <=> (+)-7-Isojasmonic acid CoA. (+)-7-Isojasmonic acid CoA + Acetyl-CoA <=> CoA + 3-Oxo-OPC4-CoA (R07899, EC 2.3.1.16). Catalysed by acetyl-CoA acyltransferase: fadA.
- Phosphoenolpyruvate <=> Oxaloacetate. Orthophosphate + Oxaloacetate <=> H2O + Phosphoenolpyruvate + CO2 (R00345, EC 4.1.1.31). Catalysed by phosphoenolpyruvate carboxylase: ppc (MN0502_04330).
- 2-Oxoglutarate <=> L-Glutamate. L-Glutamate + NADP+ + H2O <=> 2-Oxoglutarate + Ammonia + NADPH + H+ (R00248, EC 1.4.1.13, 1.4.1.4). Catalysed by glutamate dehydrogenase (NADP+): MN0502_27210; glutamate synthase (NADPH) small chain: gltD (MN0502_15710).
- D-Erythrose 4-phosphate + Glycerone phosphate <=> Sedoheptulose 1,7-bisphosphate. Sedoheptulose 1,7-bisphosphate <=> Glycerone phosphate + D-Erythrose 4-phosphate (R01829, EC 4.1.2.13). Catalysed by fructose-bisphosphate aldolase, class II: fba, fbaA.
- GTP <=> Formamidopyrimidine nucleoside triphosphate. GTP + H2O <=> Formamidopyrimidine nucleoside triphosphate (R00428, EC 3.5.4.16). Catalysed by GTP cyclohydrolase IA: folE (MN0502_00880).
- Formamidopyrimidine nucleoside triphosphate <=> 2,5-Diaminopyrimidine nucleoside triphosphate. Formamidopyrimidine nucleoside triphosphate + H2O <=> 2,5-Diaminopyrimidine nucleoside triphosphate + Formate (R05046, EC 3.5.4.16). Catalysed by GTP cyclohydrolase IA: folE.
- 2,5-Diaminopyrimidine nucleoside triphosphate <=> 2,5-Diamino-6-(5'-triphosphoryl-3',4'-trihydroxy-2'-oxopentyl)-amino-4-oxopyrimidine (R05048, EC 3.5.4.16). Catalysed by GTP cyclohydrolase IA: folE.
- 2,5-Diamino-6-(5'-triphosphoryl-3',4'-trihydroxy-2'-oxopentyl)-amino-4-oxopyrimidine <=> 7,8-Dihydroneopterin 3'-triphosphate. 7,8-Dihydroneopterin 3'-triphosphate + H2O <=> 2,5-Diamino-6-(5'-triphosphoryl-3',4'-trihydroxy-2'-oxopentyl)-amino-4-oxopyrimidine (R04639, EC 3.5.4.16). Catalysed by GTP cyclohydrolase IA: folE.
- 7,8-Dihydroneopterin <=> 6-(Hydroxymethyl)-7,8-dihydropterin. 7,8-Dihydroneopterin <=> Glycolaldehyde + 6-(Hydroxymethyl)-7,8-dihydropterin (R03504, EC 4.1.2.25). Catalysed by 7,8-dihydroneopterin aldolase/epimerase/oxygenase: folB (MN0502_00900).
- 6-(Hydroxymethyl)-7,8-dihydropterin <=> Dihydropteroate. 6-(Hydroxymethyl)-7,8-dihydropterin + 4-Aminobenzoate <=> Dihydropteroate + H2O (R03066, EC 2.5.1.15). Catalysed by dihydropteroate synthase: folP (MN0502_00890).
- 6-Hydroxymethyl-7,8-dihydropterin diphosphate <=> Dihydropteroate. 6-Hydroxymethyl-7,8-dihydropterin diphosphate + 4-Aminobenzoate <=> Diphosphate + Dihydropteroate (R03067, EC 2.5.1.15). Catalysed by dihydropteroate synthase: folP.
- CTP + D-Ribitol 5-phosphate <=> CDP-ribitol. CTP + D-Ribitol 5-phosphate <=> Diphosphate + CDP-ribitol (R02921, EC 2.7.7.40). Catalysed by ribitol-5-phosphate 2-dehydrogenase (NADP+) / D-ribitol-5-phosphate cytidylyltransferase: MN0502_04420.
- Glutaryl-CoA <=> Crotonoyl-CoA. Glutaryl-CoA + Electron-transferring flavoprotein <=> Crotonoyl-CoA + Reduced electron-transferring flavoprotein + CO2 (R02488, EC 1.3.8.6). Catalysed by glutaryl-CoA dehydrogenase: gcdH_1 (MN0502_04320), gcdH_2 (MN0502_11560).
- L-2-Aminoadipate <=> 2-Oxoadipate. L-2-Aminoadipate + 2-Oxoglutarate <=> 2-Oxoadipate + L-Glutamate (R01939, EC 2.6.1.39). Catalysed by 2-aminoadipate transaminase: avtA (MN0502_31570).
- D-Glycerate <=> 2-Phospho-D-glycerate. D-Glycerate + ATP <=> 2-Phospho-D-glycerate + ADP (R08572, EC 2.7.1.165). Catalysed by glycerate 2-kinase: MN0502_00660, MN0502_15280.
- Glyoxylate + L-Glutamate <=> 2-Oxoglutarate + Glycine. Glycine + 2-Oxoglutarate <=> Glyoxylate + L-Glutamate (R00372, EC 2.6.1.-). Catalysed by 2-aminoadipate transaminase: avtA.
- Glyoxylate <=> Glycine. L-Alanine + Glyoxylate <=> Pyruvate + Glycine (R00369, EC 2.6.1.-). Catalysed by 2-aminoadipate transaminase: avtA.
- 3-Ketoglutaryl-[acp] methyl ester <=> 3-Hydroxyglutaryl-[acp] methyl ester. 3-Ketoglutaryl-[acp] methyl ester + NADPH + H+ <=> 3-Hydroxyglutaryl-[acp] methyl ester + NADP+ (R10116, EC 1.1.1.100). Catalysed by 3-oxoacyl-[acyl-carrier protein] reductase: MN0502_06940.
- 3-Ketopimeloyl-[acp] methyl ester <=> 3-Hydroxypimeloyl-[acp] methyl ester. 3-Ketopimeloyl-[acp] methyl ester + NADPH + H+ <=> 3-Hydroxypimeloyl-[acp] methyl ester + NADP+ (R10120, EC 1.1.1.100). Catalysed by 3-oxoacyl-[acyl-carrier protein] reductase: MN0502_06940.
- Thiamin monophosphate <=> Thiamin diphosphate. ATP + Thiamin monophosphate <=> ADP + Thiamin diphosphate (R00617, EC 2.7.4.16). Catalysed by thiamine-monophosphate kinase: thiL (MN0502_19600).
- 2-Methoxy-6-all-trans-polyprenyl-1,4-benzoquinol <=> 5-Methoxy-2-methyl-3-(all-trans-polyprenyl)benzene-1,4-diol. S-Adenosyl-L-methionine + 2-Methoxy-6-all-trans-polyprenyl-1,4-benzoquinol <=> S-Adenosyl-L-homocysteine + 5-Methoxy-2-methyl-3-(all-trans-polyprenyl)benzene-1,4-diol (R09737, EC 2.1.1.201). Catalysed by demethylmenaquinone methyltransferase / 2-methoxy-6-polyprenyl-1,4-benzoquinol methylase: menG.
- beta-D-Glucuronoside <=> D-Glucuronate. H2O + beta-D-Glucuronoside <=> D-Glucuronate + Alcohol (R01478, EC 3.2.1.31). Catalysed by beta-glucuronidase: uidA (MN0502_31880).
- (GlcA)2 (GlcNAc)1 (S)1 <=> (GlcA)1 (GlcNAc)1 (S)1. G13040 + H2O <=> G09660 + D-Glucuronate (R07818, EC 3.2.1.31). Catalysed by beta-glucuronidase: uidA.
- Phenylacetyl-CoA <=> 2-(1,2-Epoxy-1,2-dihydrophenyl)acetyl-CoA. Phenylacetyl-CoA + Oxygen + NADPH + H+ <=> 2-(1,2-Epoxy-1,2-dihydrophenyl)acetyl-CoA + H2O + NADP+ (R09838, EC 1.14.13.149). Catalysed by ring-1,2-phenylacetyl-CoA epoxidase subunit PaaA: paaA (MN0502_27380); ring-1,2-phenylacetyl-CoA epoxidase subunit PaaB: MN0502_27370; ring-1,2-phenylacetyl-CoA epoxidase subunit PaaD: MN0502_27350; ring-1,2-phenylacetyl-CoA epoxidase subunit PaaE: paaE (MN0502_27340).
- 3-Oxoadipyl-CoA <=> Succinyl-CoA. Succinyl-CoA + Acetyl-CoA <=> CoA + 3-Oxoadipyl-CoA (R00829, EC 2.3.1.16). Catalysed by acetyl-CoA acyltransferase: fadA.
- Coproporphyrin III <=> Fe-coproporphyrin III. Fe-coproporphyrin III + 2 H+ <=> Coproporphyrin III + Fe2+ (R11329, EC 4.99.1.9). Catalysed by protoporphyrin/coproporphyrin ferrochelatase: hemH.
- L-Tryptophan <=> L-Formylkynurenine. L-Tryptophan + Oxygen <=> L-Formylkynurenine (R00678, EC 1.13.11.11). Catalysed by tryptophan 2,3-dioxygenase: kynA (MN0502_29320).
- (2S,3R)-3-Hydroxybutane-1,2,3-tricarboxylate <=> Succinate. (2S,3R)-3-Hydroxybutane-1,2,3-tricarboxylate <=> Pyruvate + Succinate (R00409, EC 4.1.3.30). Catalysed by methylisocitrate lyase: prpB (MN0502_13000).
- L-Leucine <=> 4-Methyl-2-oxopentanoate. L-Leucine + 2-Oxoglutarate <=> 4-Methyl-2-oxopentanoate + L-Glutamate (R01090, EC 2.6.1.42). Catalysed by branched-chain amino acid aminotransferase: ilvE.
- 4-Methyl-2-oxopentanoate + Thiamin diphosphate <=> 3-Methyl-1-hydroxybutyl-ThPP + CO2 (R07601, EC 1.2.4.4). Catalysed by 2-oxoisovalerate dehydrogenase E1 component subunit alpha: MN0502_11740, pdhA_1 (MN0502_27270), pdhA_2 (MN0502_31610).
- 3-Methyl-1-hydroxybutyl-ThPP + Enzyme N6-(lipoyl)lysine <=> [Dihydrolipoyllysine-residue (2-methylpropanoyl)transferase] S-(3-methylbutanoyl)dihydrolipoyllysine + Thiamin diphosphate (R07602, EC 1.2.4.4). Catalysed by 2-oxoisovalerate dehydrogenase E1 component subunit alpha: MN0502_11740, pdhA_1, pdhA_2.
- (S)-3-Hydroxy-3-methylglutaryl-CoA <=> Acetoacetate. (S)-3-Hydroxy-3-methylglutaryl-CoA <=> Acetyl-CoA + Acetoacetate (R01360, EC 4.1.3.4). Catalysed by hydroxymethylglutaryl-CoA lyase: MN0502_02800.
- D-Mannose 6-phosphate <=> D-Mannose 1-phosphate (R01818, EC 5.4.2.8). Catalysed by phosphomannomutase: MN0502_10430.
- (6Z,9Z,12Z,15Z,18Z,21Z)-Tetracosahexaenoyl-CoA => (2E,6Z,9Z,12Z,15Z,18Z,21Z)-Tetracosaheptaenoyl-CoA. (6Z,9Z,12Z,15Z,18Z,21Z)-Tetracosahexaenoyl-CoA + Oxygen <=> (2E,6Z,9Z,12Z,15Z,18Z,21Z)-Tetracosaheptaenoyl-CoA + Hydrogen peroxide (R07934, EC 1.3.3.6). Catalysed by acyl-CoA oxidase: MN0502_16570.
- (6Z,9Z,12Z,15Z,18Z)-Tetracosapentaenoyl-CoA => (2E,6Z,9Z,12Z,15Z,18Z)-Tetracosahexaenoyl-CoA. (6Z,9Z,12Z,15Z,18Z)-Tetracosapentaenoyl-CoA + Oxygen <=> (2E,6Z,9Z,12Z,15Z,18Z)-Tetracosahexaenoyl-CoA + Hydrogen peroxide (R07950, EC 1.3.3.6). Catalysed by acyl-CoA oxidase: MN0502_16570.
- Anthraniloyl-CoA <=> 2-Methylquinolin-4-ol. Anthraniloyl-CoA + 2 Malonyl-CoA <=> 2-Methylquinolin-4-ol + 3 CO2 + 3 CoA (R12049, EC 2.3.1.-). Catalysed by acyl carrier protein: acpP (MN0502_19020).
- Indoleglycerol phosphate <=> Indole. Indoleglycerol phosphate <=> Indole + D-Glyceraldehyde 3-phosphate (R02340, EC 4.2.1.20). Catalysed by tryptophan synthase alpha chain: trpA (MN0502_15680).
- Pantetheine 4'-phosphate <=> Dephospho-CoA. ATP + Pantetheine 4'-phosphate <=> Diphosphate + Dephospho-CoA (R03035, EC 2.7.7.3). Catalysed by pantetheine-phosphate adenylyltransferase: coaD (MN0502_19440).
- Acetate <=> Acetyl-CoA. ATP + Acetate + CoA <=> AMP + Diphosphate + Acetyl-CoA (R00235, EC 6.2.1.1). Catalysed by acetyl-CoA synthetase: acs (MN0502_03920), acsA (MN0502_28020).
- D-Glucose 1-phosphate <=> UDP-glucose. UTP + D-Glucose 1-phosphate <=> Diphosphate + UDP-glucose (R00289, EC 2.7.7.9). Catalysed by UTP--glucose-1-phosphate uridylyltransferase: MN0502_23730.
- 2-Oxo-3-hydroxy-4-phosphobutanoate <=> O-Phospho-4-hydroxy-L-threonine. O-Phospho-4-hydroxy-L-threonine + 2-Oxoglutarate <=> 2-Oxo-3-hydroxy-4-phosphobutanoate + L-Glutamate (R05085, EC 2.6.1.52). Catalysed by phosphoserine aminotransferase: serC.
- Pyridoxine phosphate <=> Pyridoxal phosphate. Pyridoxine phosphate + Oxygen <=> Hydrogen peroxide + Pyridoxal phosphate (R00278, EC 1.4.3.5). Catalysed by pyridoxamine 5'-phosphate oxidase: pdxH (MN0502_30570).
- Adenosine <=> Inosine. Adenosine + H2O <=> Inosine + Ammonia (R01560, EC 3.5.4.4). Catalysed by adenosine deaminase: add1 (MN0502_09190).
- Maltodextrin <=> 1-alpha-D-[(1->4)-alpha-D-Glucosyl](n-1)-alpha-D-glucopyranoside (R01824, EC 5.4.99.15). Catalysed by (1->4)-alpha-D-glucan 1-alpha-D-glucosylmutase: treY (MN0502_24730).
- 1-alpha-D-[(1->4)-alpha-D-Glucosyl](n-1)-alpha-D-glucopyranoside <=> alpha,alpha-Trehalose. 1-alpha-D-[(1->4)-alpha-D-Glucosyl](n-1)-alpha-D-glucopyranoside + H2O <=> alpha,alpha-Trehalose + Maltodextrin (R11256, EC 3.2.1.141). Catalysed by maltooligosyltrehalose trehalohydrolase: treZ (MN0502_24720).
- Bisanhydrobacterioruberin <=> Monoanhydrobacterioruberin. Monoanhydrobacterioruberin <=> Bisanhydrobacterioruberin + H2O (R12712, EC 4.2.1.161). Catalysed by bisanhydrobacterioruberin hydratase: MN0502_25650.
- Monoanhydrobacterioruberin <=> Bacterioruberin. Bacterioruberin <=> Monoanhydrobacterioruberin + H2O (R12711, EC 4.2.1.161). Catalysed by bisanhydrobacterioruberin hydratase: MN0502_25650.
- N-(5-Phospho-D-ribosyl)anthranilate <=> 1-(2-Carboxyphenylamino)-1-deoxy-D-ribulose 5-phosphate (R03509, EC 5.3.1.24). Catalysed by phosphoribosyl isomerase A: hisA.
- 1-(2-Carboxyphenylamino)-1-deoxy-D-ribulose 5-phosphate <=> Indoleglycerol phosphate. 1-(2-Carboxyphenylamino)-1-deoxy-D-ribulose 5-phosphate <=> Indoleglycerol phosphate + CO2 + H2O (R03508, EC 4.1.1.48). Catalysed by indole-3-glycerol phosphate synthase: trpC (MN0502_15660).
- Indoleglycerol phosphate <=> L-Tryptophan. L-Serine + Indoleglycerol phosphate <=> L-Tryptophan + D-Glyceraldehyde 3-phosphate + H2O (R02722, EC 4.2.1.20). Catalysed by tryptophan synthase alpha chain: trpA.
- D-Mannonate <=> 2-Dehydro-3-deoxy-D-gluconate. D-Mannonate <=> 2-Dehydro-3-deoxy-D-gluconate + H2O (R05606, EC 4.2.1.8). Catalysed by mannonate dehydratase: MN0502_31900.
- L-Tyrosine <=> 3-(4-Hydroxyphenyl)pyruvate. L-Tyrosine + 2-Oxoglutarate <=> 3-(4-Hydroxyphenyl)pyruvate + L-Glutamate (R00734, EC 2.6.1.9). Catalysed by histidinol-phosphate aminotransferase: hisC, pat.
- Propanoyl-CoA <=> Propenoyl-CoA. Propanoyl-CoA + Oxygen <=> Propenoyl-CoA + Hydrogen peroxide (R12356, EC 1.3.3.6). Catalysed by acyl-CoA oxidase: MN0502_16570.
- Pantothenate <=> D-4'-Phosphopantothenate. ATP + Pantothenate <=> ADP + D-4'-Phosphopantothenate (R03018, EC 2.7.1.33). Catalysed by type I pantothenate kinase: coaA (MN0502_24800).
- Nitrate <=> Nitrite. Nitrite + Acceptor + H2O <=> Nitrate + Reduced acceptor (R00798, EC 1.7.99.-). Catalysed by assimilatory nitrate reductase electron transfer subunit: nasC (MN0502_24870).
- L-Serine <=> Pyruvate. L-Serine <=> Pyruvate + Ammonia (R00220, EC 4.3.1.17). Catalysed by L-serine dehydratase: sdaA (MN0502_33320).
- L-Glutamate + L-Cysteine <=> gamma-L-Glutamyl-L-cysteine. ATP + L-Glutamate + L-Cysteine <=> ADP + Orthophosphate + gamma-L-Glutamyl-L-cysteine (R00894, EC 6.3.2.2). Catalysed by glutamate---cysteine ligase / carboxylate-amine ligase: ybdK_1 (MN0502_21760), ybdK_2 (MN0502_24200).
